Glycerophospholipid metabolism in Acinetobacter baumannii NIPH 1734 (part 2 of 2)
Subsystem of AGORA2 Acinetobacter baumannii NIPH 1734, a genome-scale metabolic model of Acinetobacter baumannii NIPH 1734, version 2.01. It holds 182 reactions and 23 genes.

96. isotetradecanoyl-phosphatidate cytidylyltransferase (DASYNI14), EC 2.7.7.41
   CTP + proton + 1,2-diisotetradecanoyl-sn-glycerol 3-phosphate (12-methyl-tridecanoyl, iso-C14) → CDP-1,2-diisotetradecanoylglycerol (12-methyl-tridecanoyl, iso-C14) + Diphosphate  (cytosol)
   Genes: F976_RS12550

97. isotetradecanoyl-CDPdiacylglycerolsn-glycerol-3-phosphate 3-phosphatidyltransferase (PGSAI14), EC 2.7.8.5
   CDP-1,2-diisotetradecanoylglycerol (12-methyl-tridecanoyl, iso-C14) + Glycerol 3-phosphate → CMP + proton + Phosphatidylglycerophosphate (12-methyltridecanoyl, iso-C14)  (cytosol)
   Genes: F976_RS20980

98. isotetradecanoyl-Phosphatidylglycerophosphate phosphohydrolase (PGPPI14), EC 3.1.3.27
   Water + Phosphatidylglycerophosphate (12-methyltridecanoyl, iso-C14) → Phosphatidylglycerol (12-methyltridecanoyl, iso-C14) + hydrogenphosphate  (cytosol)
   Genes: F976_RS04965

99. isotetradecanoyl-CDPdiacylglycerol-serine O-phosphatidyltransferase (PSSAI14), EC 2.7.8.8
   CDP-1,2-diisotetradecanoylglycerol (12-methyl-tridecanoyl, iso-C14) + L-serine → CMP + proton + Phosphatidylserine (12-methyl-tridecanoyl, iso-C14)  (cytosol)
   Genes: F976_RS06810

100. isotetradecanoyl-phosphatidylserine decarboxylase (PSDI14), EC 4.1.1.65
   proton + Phosphatidylserine (12-methyl-tridecanoyl, iso-C14) → Carbon dioxide + Phosphatidylethanolamine (12-methyl-tridecanoyl, iso-C14)  (cytosol)
   Genes: F976_RS05035

101. isopentadecanoyl-glycerol-3-phosphate O-acyltransferase (G3PATI15), EC 2.3.1.15
   Glycerol 3-phosphate + proton + fa3coa,Iso-C15:0 CoA Isopentadecanoyl-CoA → 1-isopentadecanoyl-sn-glycerol 3-phosphate (13-methyl-tetradecanoyl, iso-C15) + Coenzyme A  (cytosol)
   Genes: F976_RS06435

102. isopentadecanoyl-1-acylglycerol-3-phosphate O-acyltransferase (ACOAAGPATI15), EC 2.3.1.51
   1-isopentadecanoyl-sn-glycerol 3-phosphate (13-methyl-tetradecanoyl, iso-C15) + fa3coa,Iso-C15:0 CoA Isopentadecanoyl-CoA → Coenzyme A + proton + 1,2-diisopentadecanoyl-sn-glycerol 3-phosphate (13-methyl-tetradecanoyl, iso-C15)  (cytosol)
   Genes: F976_RS07475

103. isopentadecanoyl-phosphatidate cytidylyltransferase (DASYNI15), EC 2.7.7.41
   CTP + proton + 1,2-diisopentadecanoyl-sn-glycerol 3-phosphate (13-methyl-tetradecanoyl, iso-C15) → CDP-1,2-diisopentadecanoylglycerol (13-methyl-tetradecanoyl, iso-C15) + Diphosphate  (cytosol)
   Genes: F976_RS12550

104. isopentadecanoyl-CDPdiacylglycerolsn-glycerol-3-phosphate 3-phosphatidyltransferase (PGSAI15), EC 2.7.8.5
   CDP-1,2-diisopentadecanoylglycerol (13-methyl-tetradecanoyl, iso-C15) + Glycerol 3-phosphate → CMP + proton + Phosphatidylglycerophosphate (13-methyltetradecanoyl, iso-C15)  (cytosol)
   Genes: F976_RS20980

105. isopentadecanoyl-Phosphatidylglycerophosphate phosphohydrolase (PGPPI15), EC 3.1.3.27
   Water + Phosphatidylglycerophosphate (13-methyltetradecanoyl, iso-C15) → Phosphatidylglycerol (13-methyltetradecanoyl, iso-C15) + hydrogenphosphate  (cytosol)
   Genes: F976_RS04965

106. isopentadecanoyl-CDPdiacylglycerol-serine O-phosphatidyltransferase (PSSAI15), EC 2.7.8.8
   CDP-1,2-diisopentadecanoylglycerol (13-methyl-tetradecanoyl, iso-C15) + L-serine → CMP + proton + Phosphatidylserine (13-methyl-tetradecanoyl, iso-C15)  (cytosol)
   Genes: F976_RS06810

107. isopentadecanoyl-phosphatidylserine decarboxylase (PSDI15), EC 4.1.1.65
   proton + Phosphatidylserine (13-methyl-tetradecanoyl, iso-C15) → Carbon dioxide + Phosphatidylethanolamine (13-methyl-tetradecanoyl, iso-C15)  (cytosol)
   Genes: F976_RS05035

108. isohexadecanoyl-glycerol-3-phosphate O-acyltransferase (G3PATI16), EC 2.3.1.15
   Glycerol 3-phosphate + proton + fa6coa,Iso-C16:0 CoA Isohexadecanoyl-CoA → 1-isohexadecanoyl-sn-glycerol 3-phosphate (14-methyl-pentadecanoyl, iso-C16) + Coenzyme A  (cytosol)
   Genes: F976_RS06435

109. isohexadecanoyl-1-acylglycerol-3-phosphate O-acyltransferase (ACOAAGPATI16), EC 2.3.1.51
   1-isohexadecanoyl-sn-glycerol 3-phosphate (14-methyl-pentadecanoyl, iso-C16) + fa6coa,Iso-C16:0 CoA Isohexadecanoyl-CoA → Coenzyme A + proton + 1,2-diisohexadecanoyl-sn-glycerol 3-phosphate (14-methyl-pentadecanoyl, iso-C16)  (cytosol)
   Genes: F976_RS07475

110. isohexadecanoyl-phosphatidate cytidylyltransferase (DASYNI16), EC 2.7.7.41
   CTP + proton + 1,2-diisohexadecanoyl-sn-glycerol 3-phosphate (14-methyl-pentadecanoyl, iso-C16) → CDP-1,2-diisohexadecanoylglycerol (14-methyl-pentadecanoyl, iso-C16) + Diphosphate  (cytosol)
   Genes: F976_RS12550

111. isohexadecanoyl-CDPdiacylglycerolsn-glycerol-3-phosphate 3-phosphatidyltransferase (PGSAI16), EC 2.7.8.5
   CDP-1,2-diisohexadecanoylglycerol (14-methyl-pentadecanoyl, iso-C16) + Glycerol 3-phosphate → CMP + proton + Phosphatidylglycerophosphate (14-methylpentadecanoyl, iso-C16)  (cytosol)
   Genes: F976_RS20980

112. isohexadecanoyl-Phosphatidylglycerophosphate phosphohydrolase (PGPPI16), EC 3.1.3.27
   Water + Phosphatidylglycerophosphate (14-methylpentadecanoyl, iso-C16) → Phosphatidylglycerol (14-methylpentadecanoyl, iso-C16) + hydrogenphosphate  (cytosol)
   Genes: F976_RS04965

113. isohexadecanoyl-CDPdiacylglycerol-serine O-phosphatidyltransferase (PSSAI16), EC 2.7.8.8
   CDP-1,2-diisohexadecanoylglycerol (14-methyl-pentadecanoyl, iso-C16) + L-serine → CMP + proton + Phosphatidylserine (14-methyl-pentadecanoyl, iso-C16)  (cytosol)
   Genes: F976_RS06810

114. isohexadecanoyl-phosphatidylserine decarboxylase (PSDI16), EC 4.1.1.65
   proton + Phosphatidylserine (14-methyl-pentadecanoyl, iso-C16) → Carbon dioxide + Phosphatidylethanolamine (14-methyl-pentadecanoyl, iso-C16)  (cytosol)
   Genes: F976_RS05035

115. isoheptadecanoyl-glycerol-3-phosphate O-acyltransferase (G3PATI17), EC 2.3.1.15
   Glycerol 3-phosphate + fa11coa, Iso-C17:0 CoA Isoheptadecanoyl-CoA → 1-isoheptadecanoyl-sn-glycerol 3-phosphate (15-methyl-hexadecanoyl, iso-C17) + Coenzyme A  (cytosol)
   Genes: F976_RS06435

116. isoheptadecanoyl-1-acylglycerol-3-phosphate O-acyltransferase (ACOAAGPATI17), EC 2.3.1.51
   1-isoheptadecanoyl-sn-glycerol 3-phosphate (15-methyl-hexadecanoyl, iso-C17) + fa11coa, Iso-C17:0 CoA Isoheptadecanoyl-CoA → Coenzyme A + 1,2-diisoheptadecanoyl-sn-glycerol 3-phosphate (15-methyl-hexadecanoyl, iso-C17)  (cytosol)
   Genes: F976_RS07475

117. isoheptadecanoyl-phosphatidate cytidylyltransferase (DASYNI17), EC 2.7.7.41
   CTP + proton + 1,2-diisoheptadecanoyl-sn-glycerol 3-phosphate (15-methyl-hexadecanoyl, iso-C17) → CDP-1,2-diisoheptadecanoylglycerol (15-methyl-hexadecanoyl, iso-C17) + Diphosphate  (cytosol)
   Genes: F976_RS12550

118. isoheptadecanoyl-CDPdiacylglycerolsn-glycerol-3-phosphate 3-phosphatidyltransferase (PGSAI17), EC 2.7.8.5
   CDP-1,2-diisoheptadecanoylglycerol (15-methyl-hexadecanoyl, iso-C17) + Glycerol 3-phosphate → CMP + proton + Phosphatidylglycerophosphate (15-methyl-hexadecanoyl, iso-C17)  (cytosol)
   Genes: F976_RS20980

119. isoheptadecanoyl-Phosphatidylglycerophosphate phosphohydrolase (PGPPI17), EC 3.1.3.27
   Water + Phosphatidylglycerophosphate (15-methyl-hexadecanoyl, iso-C17) → Phosphatidylglycerol (15-methyl-hexadecanoyl, iso-C17) + hydrogenphosphate  (cytosol)
   Genes: F976_RS04965

120. isoheptadecanoyl-CDPdiacylglycerol-serine O-phosphatidyltransferase (PSSAI17), EC 2.7.8.8
   CDP-1,2-diisoheptadecanoylglycerol (15-methyl-hexadecanoyl, iso-C17) + L-serine → CMP + proton + Phosphatidylserine (15-methyl-hexadecanoyl, iso-C17)  (cytosol)
   Genes: F976_RS06810

121. isoheptadecanoyl-phosphatidylserine decarboxylase (PSDI17), EC 4.1.1.65
   proton + Phosphatidylserine (15-methyl-hexadecanoyl, iso-C17) → Carbon dioxide + Phosphatidylethanolamine (15-methyl-hexadecanoyl, iso-C17)  (cytosol)
   Genes: F976_RS05035

122. Glycerol-3-Phosphate Dehydrogenase (NAD) (G3PD1), EC 1.1.1.94
   Glycerol 3-phosphate + Nicotinamide adenine dinucleotide ⇌ Dihydroxyacetone phosphate + proton + Nicotinamide adenine dinucleotide - reduced  (cytosol)
   Genes: F976_RS10735

123. Alkaline Phosphatase (ALKP), EC 3.1.3.1
   Dihydroxyacetone phosphate + Water → glycerone + hydrogenphosphate  (cytosol)
   Genes: F976_RS20230

124. glycerol-3-phosphate dehydrogenase (NADP) (G3PD2), EC 1.1.1.94
   Glycerol 3-phosphate + Nicotinamide adenine dinucleotide phosphate → Dihydroxyacetone phosphate + proton + Nicotinamide adenine dinucleotide phosphate - reduced  (cytosol)
   Genes: F976_RS10735

125. glycerol-3-phosphate dehydrogenase (ubiquinone-8) (G3PD5), EC 1.1.99.5
   Glycerol 3-phosphate + Ubiquinone-8 → Dihydroxyacetone phosphate + Ubiquinol-8  (cytosol)
   Genes: F976_RS08815

126. glycerol-3-phosphate dehydrogenase (menaquinone-8) (G3PD6), EC 1.1.99.5
   Glycerol 3-phosphate + Menaquinone 8 → Dihydroxyacetone phosphate + Menaquinol 8  (cytosol)
   Genes: F976_RS08815

127. glycerol-3-phosphate dehydrogenase (demethylmenaquinone-8) (G3PD7), EC 1.1.99.5
   2-Demethylmenaquinone 8 + Glycerol 3-phosphate → 2-Demethylmenaquinol 8 + Dihydroxyacetone phosphate  (cytosol)
   Genes: F976_RS08815

128. glycerol 3 phosphate dehydrogenase FAD irreversible (G3PD8i)
   Flavin adenine dinucleotide oxidized + Glycerol 3-phosphate → Dihydroxyacetone phosphate + Flavin adenine dinucleotide reduced  (cytosol)
   Genes: F976_RS08815

129. Phosphatidylserine syntase (n-C14:0) (PSSA140), EC 2.7.8.8
   CDP-1,2-ditetradecanoylglycerol + L-serine → CMP + proton + phosphatidylserine (ditetradecanoyl, n-C14:0)  (cytosol)
   Genes: F976_RS06810

130. Phosphatidylserine decarboxylase (n-C14:0) (PSD140), EC 4.1.1.65
   proton + phosphatidylserine (ditetradecanoyl, n-C14:0) → Carbon dioxide + phosphatidylethanolamine (ditetradecanoyl, n-C14:0)  (cytosol)
   Genes: F976_RS05035

131. 6-carboxyhexanoate-CoA ligase (CHCOAL), EC 6.2.1.14
   ATP + Coenzyme A + Pimelate → AMP + Pimeloyl-CoA + Diphosphate  (cytosol)

132. diacylglycerol kinase (n-C12:0) (DAGK120), EC 2.7.1.107
   1,2-Diacyl-sn-glycerol (didodecanoyl, n-C12:0) + ATP → ADP + proton + 1,2-didodecanoyl-sn-glycerol 3-phosphate  (cytosol)
   Genes: F976_RS08850

133. diacylglycerol kinase (n-C14:0) (DAGK140), EC 2.7.1.107
   1,2-Diacyl-sn-glycerol (ditetradecanoyl, n-C14:0) + ATP → ADP + proton + 1,2-ditetradecanoyl-sn-glycerol 3-phosphate  (cytosol)
   Genes: F976_RS08850

134. diacylglycerol kinase (n-C14:1) (DAGK141), EC 2.7.1.107
   1,2-Diacyl-sn-glycerol (ditetradec-7-enoyl, n-C14:1) + ATP → ADP + proton + 1,2-ditetradec-7-enoyl-sn-glycerol 3-phosphate  (cytosol)
   Genes: F976_RS08850

135. diacylglycerol kinase (n-C16:0) (DAGK160), EC 2.7.1.107
   1,2-Diacyl-sn-glycerol (dihexadecanoyl, n-C16:0) + ATP → ADP + proton + 1,2-dihexadecanoyl-sn-glycerol 3-phosphate  (cytosol)
   Genes: F976_RS08850

136. diacylglycerol kinase (n-C16:1) (DAGK161), EC 2.7.1.107
   1,2-Diacyl-sn-glycerol (dihexadec-9-enoyl, n-C16:1) + ATP → ADP + proton + 1,2-dihexadec-9-enoyl-sn-glycerol 3-phosphate  (cytosol)
   Genes: F976_RS08850

137. diacylglycerol kinase (n-C18:0) (DAGK180), EC 2.7.1.107
   1,2-Diacyl-sn-glycerol (dioctadecanoyl, n-C18:0) + ATP → ADP + proton + 1,2-dioctadecanoyl-sn-glycerol 3-phosphate  (cytosol)
   Genes: F976_RS08850

138. diacylglycerol kinase (n-C18:1) (DAGK181), EC 2.7.1.107
   1,2-Diacyl-sn-glycerol (dioctadec-11-enoyl, n-C18:1) + ATP → ADP + proton + 1,2-dioctadec-11-enoyl-sn-glycerol 3-phosphate  (cytosol)
   Genes: F976_RS08850

139. Glycerophosphodiester Phosphodiesterase (Glycerophosphocholine) (GPDDA1), EC 3.1.4.2, 3.1.4.46
   sn-Glycero-3-phosphocholine + Water → Choline + Glycerol 3-phosphate + proton  (cytosol)
   Genes: F976_RS07780 or F976_RS08860 or F976_RS21600

140. anteisoheptadecanoyl-Diacylglycerol kinase (IAHDGK), EC 2.7.1.107
   1,2-Dianteisoheptadecanoyl-sn-glycerol + ATP → ADP + proton + 1,2-dianteisoheptadecanoyl-sn-glycerol 3-phosphate (14-methyl-hexadecanoyl, anteiso-C17)  (cytosol)
   Genes: F976_RS08850

141. anteisopentadecanoyl-Diacylglycerol kinase (IAPDGK), EC 2.7.1.107
   1,2-Dianteisopentadecanoyl-sn-glycerol + ATP → ADP + proton + 1,2-dianteisopentadecanoyl-sn-glycerol 3-phosphate (12-methyl-tetradecanoyl, anteiso-C15)  (cytosol)
   Genes: F976_RS08850

142. isoheptadecanoyl-Diacylglycerol kinase (IHDGK), EC 2.7.1.107
   1,2-Diisoheptadecanoyl-sn-glycerol + ATP → ADP + proton + 1,2-diisoheptadecanoyl-sn-glycerol 3-phosphate (15-methyl-hexadecanoyl, iso-C17)  (cytosol)
   Genes: F976_RS08850

143. isohexadecanoyl-Diacylglycerol kinase (IHXDGK), EC 2.7.1.107
   1,2-Diisohexadecanoyl-sn-glycerol + ATP → ADP + proton + 1,2-diisohexadecanoyl-sn-glycerol 3-phosphate (14-methyl-pentadecanoyl, iso-C16)  (cytosol)
   Genes: F976_RS08850

144. isopentadecanoyl-Diacylglycerol kinase (IPDGK), EC 2.7.1.107
   1,2-Diisopentadecanoyl-sn-glycerol + ATP → ADP + proton + 1,2-diisopentadecanoyl-sn-glycerol 3-phosphate (13-methyl-tetradecanoyl, iso-C15)  (cytosol)
   Genes: F976_RS08850

145. isotetradecanoyl-Diacylglycerol kinase (ITDGK), EC 2.7.1.107
   1,2-Diisotetradecanoyl-sn-glycerol + ATP → ADP + proton + 1,2-diisotetradecanoyl-sn-glycerol 3-phosphate (12-methyl-tridecanoyl, iso-C14)  (cytosol)
   Genes: F976_RS08850

146. Lysophospholipase L1 (2-acylglycerophosphoethanolamine, n-C12:0) (LPLIPAL1E120), EC 3.1.1.5
   1-Acyl-sn-glycero-3-phosphoethanolamine (n-C12:0) + Water → laurate + sn-Glycero-3-phosphoethanolamine + proton  (cytosol)
   Genes: F976_RS11840 or F976_RS11545 or F976_RS10275 or F976_RS10490

147. Glycerophosphodiester phosphodiesterase (Glycerophosphoethanolamine) (GPDDA2), EC 3.1.4.46
   sn-Glycero-3-phosphoethanolamine + Water → Ethanolamine + Glycerol 3-phosphate + proton  (cytosol)
   Genes: F976_RS07780 or F976_RS08860 or F976_RS21600

148. Lysophospholipase L1 (2-acylglycerophosphoethanolamine, n-C14:0) (LPLIPAL1E140), EC 3.1.1.5
   1-Acyl-sn-glycero-3-phosphoethanolamine (n-C14:0) + Water → sn-Glycero-3-phosphoethanolamine + proton + tetradecanoate (n-C14:0)  (cytosol)
   Genes: F976_RS11840 or F976_RS11545 or F976_RS10490 or F976_RS10275

149. Lysophospholipase L1 (2-acylglycerophosphoethanolamine, n-C14:1) (LPLIPAL1E141), EC 3.1.1.5
   1-Acyl-sn-glycero-3-phosphoethanolamine (n-C14:1) + Water → sn-Glycero-3-phosphoethanolamine + proton + tetradecenoate (n-C14:1)  (cytosol)
   Genes: F976_RS10490 or F976_RS10275 or F976_RS11840 or F976_RS11545

150. Lysophospholipase L1 (2-acylglycerophosphoethanolamine, n-C16:0) (LPLIPAL1E160), EC 3.1.1.5
   1-Acyl-sn-glycero-3-phosphoethanolamine (n-C16:0) + Water → sn-Glycero-3-phosphoethanolamine + proton + Hexadecanoate (n-C16:0)  (cytosol)
   Genes: F976_RS11545 or F976_RS11840 or F976_RS10275 or F976_RS10490

151. Lysophospholipase L1 (2-acylglycerophosphoethanolamine, n-C16:1) (LPLIPAL1E161), EC 3.1.1.5
   1-Acyl-sn-glycero-3-phosphoethanolamine (n-C16:1) + Water → sn-Glycero-3-phosphoethanolamine + proton + Hexadecenoate (n-C16:1)  (cytosol)
   Genes: F976_RS10275 or F976_RS10490 or F976_RS11545 or F976_RS11840

152. Lysophospholipase L1 (2-acylglycerophosphoethanolamine, n-C18:0) (LPLIPAL1E180), EC 3.1.1.5
   1-Acyl-sn-glycero-3-phosphoethanolamine (n-C18:0) + Water → sn-Glycero-3-phosphoethanolamine + proton + octadecanoate (n-C18:0)  (cytosol)
   Genes: F976_RS10275 or F976_RS10490 or F976_RS11545 or F976_RS11840

153. Lysophospholipase L1 (2-acylglycerophosphoethanolamine, n-C18:1) (LPLIPAL1E181), EC 3.1.1.5
   1-Acyl-sn-glycero-3-phosphoethanolamine (n-C18:1) + Water → sn-Glycero-3-phosphoethanolamine + proton + octadecenoate (n-C18:1)  (cytosol)
   Genes: F976_RS10275 or F976_RS10490 or F976_RS11840 or F976_RS11545

154. Lysophospholipase L1 (2-acylglycerophosphoglycerol, n-C12:0) (LPLIPAL1G120), EC 3.1.1.5
   1-Acyl-sn-glycero-3-phosphoglycerol (n-C12:0) + Water → laurate + Glycerophosphoglycerol + proton  (cytosol)
   Genes: F976_RS11545 or F976_RS11840 or F976_RS10490 or F976_RS10275

155. Glycerophosphodiester phosphodiesterase (Glycerophosphoglycerol) (GPDDA4), EC 3.1.4.46
   Glycerophosphoglycerol + Water → Glycerol 3-phosphate + Glycerol + proton  (cytosol)
   Genes: F976_RS07780 or F976_RS08860 or F976_RS21600

156. Lysophospholipase L1 (2-acylglycerophosphoglycerol, n-C14:0) (LPLIPAL1G140), EC 3.1.1.5
   1-Acyl-sn-glycero-3-phosphoglycerol (n-C14:0) + Water → Glycerophosphoglycerol + proton + tetradecanoate (n-C14:0)  (cytosol)
   Genes: F976_RS11840 or F976_RS11545 or F976_RS10275 or F976_RS10490

157. Lysophospholipase L1 (2-acylglycerophosphoglycerol, n-C14:1) (LPLIPAL1G141), EC 3.1.1.5
   1-Acyl-sn-glycero-3-phosphoglycerol (n-C14:1) + Water → Glycerophosphoglycerol + proton + tetradecenoate (n-C14:1)  (cytosol)
   Genes: F976_RS10275 or F976_RS10490 or F976_RS11545 or F976_RS11840

158. Lysophospholipase L1 (2-acylglycerophosphoglycerol, n-C16:0) (LPLIPAL1G160), EC 3.1.1.5
   1-Acyl-sn-glycero-3-phosphoglycerol (n-C16:0) + Water → Glycerophosphoglycerol + proton + Hexadecanoate (n-C16:0)  (cytosol)
   Genes: F976_RS10275 or F976_RS10490 or F976_RS11840 or F976_RS11545

159. Lysophospholipase L1 (2-acylglycerophosphoglycerol, n-C16:1) (LPLIPAL1G161), EC 3.1.1.5
   1-Acyl-sn-glycero-3-phosphoglycerol (n-C16:1) + Water → Glycerophosphoglycerol + proton + Hexadecenoate (n-C16:1)  (cytosol)
   Genes: F976_RS10490 or F976_RS10275 or F976_RS11840 or F976_RS11545

160. Lysophospholipase L1 (2-acylglycerophosphoglycerol, n-C18:0) (LPLIPAL1G180), EC 3.1.1.5
   1-Acyl-sn-glycero-3-phosphoglycerol (n-C18:0) + Water → Glycerophosphoglycerol + proton + octadecanoate (n-C18:0)  (cytosol)
   Genes: F976_RS10275 or F976_RS10490 or F976_RS11840 or F976_RS11545

161. Lysophospholipase L1 (2-acylglycerophosphoglycerol, n-C18:1) (LPLIPAL1G181), EC 3.1.1.5
   1-Acyl-sn-glycero-3-phosphoglycerol (n-C18:1) + Water → Glycerophosphoglycerol + proton + octadecenoate (n-C18:1)  (cytosol)
   Genes: F976_RS10275 or F976_RS10490 or F976_RS11545 or F976_RS11840

162. Lysophospholipase L2 (2-acylglycerophosphotidate, n-C12:0) (LPLIPAL2A120), EC 3.1.1.5
   2-dodecanoyl-sn-glycerol 3-phosphate + Water → laurate + Glycerol 3-phosphate + 2 proton  (cytosol)
   Genes: F976_RS11545 or F976_RS11840 or F976_RS10275 or F976_RS10490

163. Lysophospholipase L2 (2-acylglycerophosphotidate, n-C14:0) (LPLIPAL2A140), EC 3.1.1.5
   2-tetradecanoyl-sn-glycerol 3-phosphate + Water → Glycerol 3-phosphate + 2 proton + tetradecanoate (n-C14:0)  (cytosol)
   Genes: F976_RS11545 or F976_RS11840 or F976_RS10275 or F976_RS10490

164. Lysophospholipase L2 (2-acylglycerophosphotidate, n-C14:1) (LPLIPAL2A141), EC 3.1.1.5
   2-tetradec-7-enoyl-sn-glycerol 3-phosphate + Water → Glycerol 3-phosphate + 2 proton + tetradecenoate (n-C14:1)  (cytosol)
   Genes: F976_RS10275 or F976_RS10490 or F976_RS11545 or F976_RS11840

165. Lysophospholipase L2 (2-acylglycerophosphotidate, n-C16:0) (LPLIPAL2A160), EC 3.1.1.5
   2-hexadecanoyl-sn-glycerol 3-phosphate + Water → Glycerol 3-phosphate + 2 proton + Hexadecanoate (n-C16:0)  (cytosol)
   Genes: F976_RS10490 or F976_RS10275 or F976_RS11545 or F976_RS11840

166. Lysophospholipase L2 (2-acylglycerophosphotidate, n-C16:1) (LPLIPAL2A161), EC 3.1.1.5
   2-hexadec-9-enoyl-sn-glycerol 3-phosphate + Water → Glycerol 3-phosphate + 2 proton + Hexadecenoate (n-C16:1)  (cytosol)
   Genes: F976_RS11545 or F976_RS11840 or F976_RS10490 or F976_RS10275

167. Lysophospholipase L2 (2-acylglycerophosphotidate, n-C18:0) (LPLIPAL2A180), EC 3.1.1.5
   2-octadecanoyl-sn-glycerol 3-phosphate + Water → Glycerol 3-phosphate + 2 proton + octadecanoate (n-C18:0)  (cytosol)
   Genes: F976_RS11545 or F976_RS11840 or F976_RS10490 or F976_RS10275

168. Lysophospholipase L2 (2-acylglycerophosphotidate, n-C18:1) (LPLIPAL2A181), EC 3.1.1.5
   2-octadec-11-enoyl-sn-glycerol 3-phosphate + Water → Glycerol 3-phosphate + 2 proton + octadecenoate (n-C18:1)  (cytosol)
   Genes: F976_RS11545 or F976_RS11840 or F976_RS10490 or F976_RS10275

169. Lysophospholipase L2 (2-acylglycerophosphoethanolamine, n-C12:0) (LPLIPAL2E120), EC 3.1.1.5
   2-Acyl-sn-glycero-3-phosphoethanolamine (n-C12:0) + Water → laurate + sn-Glycero-3-phosphoethanolamine + proton  (cytosol)
   Genes: F976_RS10490 or F976_RS10275 or F976_RS11545 or F976_RS11840

170. Lysophospholipase L2 (2-acylglycerophosphoethanolamine, n-C14:0) (LPLIPAL2E140), EC 3.1.1.5
   2-Acyl-sn-glycero-3-phosphoethanolamine (n-C14:0) + Water → sn-Glycero-3-phosphoethanolamine + proton + tetradecanoate (n-C14:0)  (cytosol)
   Genes: F976_RS10275 or F976_RS10490 or F976_RS11545 or F976_RS11840

171. Lysophospholipase L2 (2-acylglycerophosphoethanolamine, n-C14:1) (LPLIPAL2E141), EC 3.1.1.5
   2-Acyl-sn-glycero-3-phosphoethanolamine (n-C14:1) + Water → sn-Glycero-3-phosphoethanolamine + proton + tetradecenoate (n-C14:1)  (cytosol)
   Genes: F976_RS11545 or F976_RS11840 or F976_RS10275 or F976_RS10490

172. Lysophospholipase L2 (2-acylglycerophosphoethanolamine, n-C16:0) (LPLIPAL2E160), EC 3.1.1.5
   2-Acyl-sn-glycero-3-phosphoethanolamine (n-C16:0) + Water → sn-Glycero-3-phosphoethanolamine + proton + Hexadecanoate (n-C16:0)  (cytosol)
   Genes: F976_RS10490 or F976_RS10275 or F976_RS11545 or F976_RS11840

173. Lysophospholipase L2 (2-acylglycerophosphoethanolamine, n-C16:1) (LPLIPAL2E161), EC 3.1.1.5
   2-Acyl-sn-glycero-3-phosphoethanolamine (n-C16:1) + Water → sn-Glycero-3-phosphoethanolamine + proton + Hexadecenoate (n-C16:1)  (cytosol)
   Genes: F976_RS11840 or F976_RS11545 or F976_RS10275 or F976_RS10490

174. Lysophospholipase L2 (2-acylglycerophosphoethanolamine, n-C18:0) (LPLIPAL2E180), EC 3.1.1.5
   2-Acyl-sn-glycero-3-phosphoethanolamine (n-C18:0) + Water → sn-Glycero-3-phosphoethanolamine + proton + octadecanoate (n-C18:0)  (cytosol)
   Genes: F976_RS11545 or F976_RS11840 or F976_RS10490 or F976_RS10275

175. Lysophospholipase L2 (2-acylglycerophosphoethanolamine, n-C18:1) (LPLIPAL2E181), EC 3.1.1.5
   2-Acyl-sn-glycero-3-phosphoethanolamine (n-C18:1) + Water → sn-Glycero-3-phosphoethanolamine + proton + octadecenoate (n-C18:1)  (cytosol)
   Genes: F976_RS11840 or F976_RS11545 or F976_RS10490 or F976_RS10275

176. Lysophospholipase L2 (2-acylglycerophosphoglycerol, n-C12:0) (LPLIPAL2G120), EC 3.1.1.5
   2-Acyl-sn-glycero-3-phosphoglycerol (n-C12:0) + Water → laurate + Glycerophosphoglycerol + proton  (cytosol)
   Genes: F976_RS10275 or F976_RS10490 or F976_RS11545 or F976_RS11840

177. Lysophospholipase L2 (2-acylglycerophosphoglycerol, n-C14:0) (LPLIPAL2G140), EC 3.1.1.5
   2-Acyl-sn-glycero-3-phosphoglycerol (n-C14:0) + Water → Glycerophosphoglycerol + proton + tetradecanoate (n-C14:0)  (cytosol)
   Genes: F976_RS10275 or F976_RS10490 or F976_RS11545 or F976_RS11840

178. Lysophospholipase L2 (2-acylglycerophosphoglycerol, n-C14:1) (LPLIPAL2G141), EC 3.1.1.5
   2-Acyl-sn-glycero-3-phosphoglycerol (n-C14:1) + Water → Glycerophosphoglycerol + proton + tetradecenoate (n-C14:1)  (cytosol)
   Genes: F976_RS10275 or F976_RS10490 or F976_RS11840 or F976_RS11545

179. Lysophospholipase L2 (2-acylglycerophosphoglycerol, n-C16:0) (LPLIPAL2G160), EC 3.1.1.5
   2-Acyl-sn-glycero-3-phosphoglycerol (n-C16:0) + Water → Glycerophosphoglycerol + proton + Hexadecanoate (n-C16:0)  (cytosol)
   Genes: F976_RS10275 or F976_RS10490 or F976_RS11545 or F976_RS11840

180. Lysophospholipase L2 (2-acylglycerophosphoglycerol, n-C16:1) (LPLIPAL2G161), EC 3.1.1.5
   2-Acyl-sn-glycero-3-phosphoglycerol (n-C16:1) + Water → Glycerophosphoglycerol + proton + Hexadecenoate (n-C16:1)  (cytosol)
   Genes: F976_RS10490 or F976_RS10275 or F976_RS11545 or F976_RS11840

181. Lysophospholipase L2 (2-acylglycerophosphoglycerol, n-C18:0) (LPLIPAL2G180), EC 3.1.1.5
   2-Acyl-sn-glycero-3-phosphoglycerol (n-C18:0) + Water → Glycerophosphoglycerol + proton + octadecanoate (n-C18:0)  (cytosol)
   Genes: F976_RS10275 or F976_RS10490 or F976_RS11545 or F976_RS11840

182. Lysophospholipase L2 (2-acylglycerophosphoglycerol, n-C18:1) (LPLIPAL2G181), EC 3.1.1.5
   2-Acyl-sn-glycero-3-phosphoglycerol (n-C18:1) + Water → Glycerophosphoglycerol + proton + octadecenoate (n-C18:1)  (cytosol)
   Genes: F976_RS10490 or F976_RS10275 or F976_RS11545 or F976_RS11840